One subsystem of Clostridium ljungdahlii DSM 13528 (ThierryMondeel/BST_2017_Gear-shifting), a genome-scale metabolic model of Clostridium ljungdahlii DSM 13528: 4 reactions and 6 genes.

- D-Glucose 1-phosphate <-> D-Glucose 6-phosphate in the cytosol. Phosphoglucomutase (EC 5.4.2.2, 5.4.2.5, 5.4.2.8), encoded by CLJU_RS19260.
- UDPglucose <-> UDPgalactose in the cytosol. UDPglucose 4-epimerase (EC 5.1.3.2), encoded by CLJU_RS10655.
- Ethanol + NAD+ <-> Acetaldehyde + H+ + NADH in the cytosol. Alcohol dehydrogenase (ethanol) (EC 1.1.1.1, 1.1.1.71), encoded by CLJU_RS08100 or CLJU_RS05830 or CLJU_RS08095.
- Acetaldehyde + H+ + NADPH -> Ethanol + NADP+ in the cytosol. Alcohol dehydrogenase (ethanol, NADP), encoded by CLJU_RS12245.

Subsystem: Alternate Carbon Metabolism